One subsystem of NL_bin_26_pep (JianfengLiu1/Biohydrogen_GEMs_iMeta), a genome-scale metabolic model of an organism or community that the file does not name: 5 reactions and 5 genes.
The model file names no subsystems; reactions are grouped by the subsystem or pathway that their identifiers have in BiGG, VMH, KEGG or MetaCyc, so a group may be only a fragment of its pathway.

reaction | equation | compartment | EC | gene rule | PMID
Histidase r | L-Histidine => Ammonium + Urocanate | cytosol | 4.3.1.3 | NL_bin_26_GM001041 | -
Urocanase | H2O + Urocanate => 4-Imidazolone-5-propanoate | cytosol | 4.2.1.49 | NL_bin_26_GM001502 | -
Imidazolonepropionase | 4-Imidazolone-5-propanoate + H2O => N-Formimidoyl-L-glutamate | cytosol | 3.5.2.7 | NL_bin_26_GM000807 | -
Histidinol-phosphate transaminase | L-Glutamate + 3-(Imidazol-4-yl)-2-oxopropyl phosphate => 2-Oxoglutarate + L-Histidinol phosphate | cytosol | 2.6.1.9 | NL_bin_26_GM001051 | -
Phosphoribosylpyrophosphate synthetase | ATP + Alpha-D-Ribose 5-phosphate <=> AMP + H+ + 5-Phospho-alpha-D-ribose 1-diphosphate | cytosol | 2.7.6.1 | NL_bin_26_GM000122 | -

Genes: NL_bin_26_GM001041, NL_bin_26_GM001051, NL_bin_26_GM000807, NL_bin_26_GM000122, NL_bin_26_GM001502

Subsystem: Histidine metabolism